Cardiolipin Biosynthesis CL(15:1(9Z)/16:1(11Z)/15:1(11Z)/16:1(11Z)) (PW012339)

Organism: Saccharomyces cerevisiae S288C
Source: YMDB

Reactions of these enzymes among the pathway's metabolites:
1. PA(15:1(9Z)/16:1(11Z)) + Hydrogen Ion + Cytidine triphosphate => Pyrophosphate + CDP-DG(15:1(9Z)/16:1(11Z)); enzyme: Phosphatidate cytidylyltransferase (CDS1), Phosphatidate cytidylyltransferase, mitochondrial (TAM41)
2. CDP-DG(15:1(9Z)/16:1(11Z)) + Glycerol 3-phosphate => PGP(15:1(9Z)/16:1(11Z)) + Hydrogen Ion + Cytidine monophosphate; enzyme: CDP-diacylglycerol--glycerol-3-phosphate 3-phosphatidyltransferase (PGS1)
3. PGP(15:1(9Z)/16:1(11Z)) + Water => Phosphate + PG(15:1(9Z)/16:1(11Z)); enzyme: Phosphatidylglycerophosphatase GEP4, mitochondrial (GEP4)
4. PG(15:1(9Z)/16:1(11Z)) + CDP-DG(15:1(11Z)/16:1(11Z)) => Cytidine monophosphate + Hydrogen Ion + CL(15:1(9Z)/16:1(11Z)/15:1(11Z)/16:1(11Z)); enzyme: Cardiolipin synthase (CRD1)
5. CL(15:1(9Z)/16:1(11Z)/15:1(11Z)/16:1(11Z)) => 1-MLCL(0:0/16:0/16:0/16:0); enzyme: Cld1p (N1P9W4)
6. 2-MLCL(16:0/16:0/16:0/0:0) => CL(15:1(9Z)/16:1(11Z)/15:1(11Z)/16:1(11Z)); enzyme: Taz1p (N1NWI7)

Proteins:
Probable 1-acyl-sn-glycerol-3-phosphate acyltransferase (SLC1, YDL052C, P33333); Glycerol-3-phosphate O-acyltransferase 1 (GPT1, YBL011W, P32784); Glycerol-3-phosphate O-acyltransferase 2 (GPT2, YKR067W, P36148); Lysophospholipid acyltransferase (ALE1, YOR175C, Q08548); CDP-diacylglycerol--glycerol-3-phosphate 3-phosphatidyltransferase (PGS1, YCL004W, P25578); Phosphatidate cytidylyltransferase (CDS1, YBR029C, P38221); Cardiolipin synthase (CRD1, YDL142C, Q07560); Lipase 5 (TGL5, YOR081C, Q12043); Lipase 4 (TGL4, YKR089C, P36165); Phosphatidylglycerophosphatase GEP4, mitochondrial (GEP4, YHR100C, P38812); Taz1p (N1NWI7); Cld1p (N1P9W4); Mitochondrial distribution and morphology protein 35 (MDM35, YKL053C-A, O60200); Mitochondrial distribution and morphology protein 10 (MDM10, YAL010C, P18409); Maintenance of mitochondrial morphology protein 1 (MMM1, YLL006W, P41800); Mitochondrial distribution and morphology protein 34 (MDM34, YGL219C, P53083); Phosphatidate cytidylyltransferase, mitochondrial (TAM41, YGR046W, P53230); Protein UPS1, mitochondrial (UPS1, YLR193C, Q05776); Lysophosphatidic acid:oleoyl-CoA acyltransferase 1 (LOA1, YPR139C, Q06508); Mitochondrial distribution and morphology protein 12 (MDM12, YOL009C, Q92328)

Metabolites:
Coenzyme A; Glycerol 3-phosphate; Pyrophosphate; LPA(16:0/0:0); Cytidine triphosphate; Palmityl-CoA; Dihydroxyacetone phosphate; Cytidine monophosphate; NADPH; NADP; hexadec-2-enoyl-CoA; palmitoyl-CoA; hydron; water; phosphate; PA(16:0/16:1(9Z)); CL(15:1(9Z)/16:1(11Z)/15:1(11Z)/16:1(11Z)); 1-MLCL(0:0/16:0/16:0/16:0); 2-MLCL(16:0/16:0/16:0/0:0); CDP-DG(15:1(11Z)/16:1(11Z)); CDP-DG(15:1(9Z)/16:1(11Z)); PA(15:1(9Z)/16:1(11Z)); PGP(15:1(9Z)/16:1(11Z)); PG(15:1(9Z)/16:1(11Z)); Glycerone phosphate